One subsystem of Psychrobacter_sp_S7_bc06_testmultiplegenomes (TheMEMOLab/SalmonMicrobialGenomeAtlas_SMGA), a genome-scale metabolic model of an organism or community that the file does not name: 5 reactions and 5 genes.
The model file names no subsystems; reactions are grouped by the subsystem or pathway that their identifiers have in BiGG, VMH, KEGG or MetaCyc, so a group may be only a fragment of its pathway.

- H+ + Molybdate + 5'-O-{[({[(5aR,8R,9aR)-2-amino-4-oxo-6-sulfanyl-7-sulfido-3,5,5a,8,9a,10-hexahydro-4H-pyrano[3,2-g]pteridin-8-yl]methoxy}phosphinato)oxy]phosphinato}adenosine -> H2O + AMP + Mo-molybdopterin in the cytosol. adenylyl molybdopterin molybdate molybdate transferase AMP forming (EC 2.10.1.1), encoded by Psychrobacter_sp._S7_bc06__testmultiplegenomes.RAST.CDS.1897.
- Diphosphate + Carboxyadenylated-MPT-synthases -> ATP + cpd27484 in the cytosol. adenylyltransferase and sulfurtransferase MOCS3 (EC 2.7.7.80), encoded by Psychrobacter_sp._S7_bc06__testmultiplegenomes.RAST.CDS.1130.
- 2 cpd27484 + M02488 -> H2O + 8-amino-2,12,12-trihydroxy-4,4a,5a,6,9,10,11,11a,12,12a-decahydro-[1,3,2]dioxaphosphinino[4',5':5,6]pyrano[3,2-g]pteridine 2-oxide + 2 Thiocarboxylated-MPT-synthases in the cytosol. thiocarboxylated molybdopterin synthase cyclic pyranopterin monophosphate sulfurtransferase (EC 2.8.1.12), encoded by Psychrobacter_sp._S7_bc06__testmultiplegenomes.RAST.CDS.1904.
- H2O + (8S)-3',8-cyclo-7,8-dihydroguanosine 5'-triphosphate <-> Diphosphate + 8-amino-2,12,12-trihydroxy-4,4a,5a,6,9,10,11,11a,12,12a-decahydro-[1,3,2]dioxaphosphinino[4',5':5,6]pyrano[3,2-g]pteridine 2-oxide in the cytosol. R_rxn45996 (EC 4.6.1.17), encoded by Psychrobacter_sp._S7_bc06__testmultiplegenomes.RAST.CDS.1902.
- S-Adenosyl-L-methionine + GTP + A(H2) <-> H+ + L-Methionine + 5'-Deoxyadenosine + an oxidized electron carrier + (8S)-3',8-cyclo-7,8-dihydroguanosine 5'-triphosphate in the cytosol. R_rxn45425 (EC 4.1.99.22), encoded by Psychrobacter_sp._S7_bc06__testmultiplegenomes.RAST.CDS.1899.

Subsystem: molybdenum cofactor biosynthesis